Metabolic pathways - Shewanella carassii (part 2 of 8)
KEGG pathway scaa01100
Organism: Shewanella carassii (Prokaryotes > Bacteria > other Gammaproteobacteria > Shewanella)
Derived from the reference map by orthology, which does not show that the pathway is active here.
Only part of this genome's gene assignments is listed here.

## Valine/isoleucine biosynthesis, pyruvate => valine / 2-oxobutanoate => isoleucine (module M00019, complete in this genome)
Step 5: 3-Methyl-2-oxobutanoic acid <=> L-Valine. L-Valine + 2-Oxoglutarate <=> 3-Methyl-2-oxobutanoic acid + L-Glutamate (R01214, EC 2.6.1.42). Catalysed by branched-chain amino acid aminotransferase: ilvE (TUM17387_03080).
Step 6: New starting compound: 2-Oxobutanoate <=> (S)-2-Aceto-2-hydroxybutanoate. Pyruvate + 2-Oxobutanoate <=> (S)-2-Aceto-2-hydroxybutanoate + CO2 (R08648, EC 2.2.1.6). Catalysed by acetolactate synthase I/II/III large subunit: ilvI, ilvG; acetolactate synthase I/III small subunit: ilvH; acetolactate synthase II small subunit: ilvM.
Step 7: (S)-2-Aceto-2-hydroxybutanoate <=> (R)-3-Hydroxy-3-methyl-2-oxopentanoate (R05069, EC 1.1.1.86). Catalysed by ketol-acid reductoisomerase: ilvC.
Step 8: (R)-3-Hydroxy-3-methyl-2-oxopentanoate => (R)-2,3-Dihydroxy-3-methylpentanoate. (R)-2,3-Dihydroxy-3-methylpentanoate + NADP+ <=> (R)-3-Hydroxy-3-methyl-2-oxopentanoate + NADPH + H+ (R05068, EC 1.1.1.86). Catalysed by ketol-acid reductoisomerase: ilvC.
Step 9: (R)-2,3-Dihydroxy-3-methylpentanoate <=> (S)-3-Methyl-2-oxopentanoic acid. (R)-2,3-Dihydroxy-3-methylpentanoate <=> (S)-3-Methyl-2-oxopentanoic acid + H2O (R05070, EC 4.2.1.9). Catalysed by dihydroxy-acid dehydratase: ilvD.
Step 10: (S)-3-Methyl-2-oxopentanoic acid <=> L-Isoleucine. L-Isoleucine + 2-Oxoglutarate <=> (S)-3-Methyl-2-oxopentanoic acid + L-Glutamate (R02199, EC 2.6.1.42). Catalysed by branched-chain amino acid aminotransferase: ilvE.

## Heme biosynthesis, plants and bacteria, glutamate => heme (module M00121, complete in this genome)
Step 1: L-Glutamate <=> L-Glutamyl-tRNA(Glu). tRNA(Glu) + L-Glutamate + ATP <=> L-Glutamyl-tRNA(Glu) + Diphosphate + AMP (R05578, EC 6.1.1.17). Catalysed by glutamyl-tRNA synthetase: gltX (TUM17387_26570).
Step 2: L-Glutamyl-tRNA(Glu) <=> (S)-4-Amino-5-oxopentanoate. L-Glutamyl-tRNA(Glu) + NADPH + H+ <=> (S)-4-Amino-5-oxopentanoate + tRNA(Glu) + NADP+ (R04109, EC 1.2.1.70). Catalysed by glutamyl-tRNA reductase: hemA (TUM17387_10170).
Step 3: (S)-4-Amino-5-oxopentanoate <=> 5-Aminolevulinate. 5-Aminolevulinate <=> (S)-4-Amino-5-oxopentanoate (R02272, EC 5.4.3.8). Catalysed by glutamate-1-semialdehyde 2,1-aminomutase: hemL (TUM17387_10920).
Step 4: 5-Aminolevulinate <=> Porphobilinogen. 2 5-Aminolevulinate <=> Porphobilinogen + 2 H2O (R00036, EC 4.2.1.24). Catalysed by porphobilinogen synthase: hemB_1 (TUM17387_18170), hemB_2 (TUM17387_34540).
Step 5: Porphobilinogen <=> Hydroxymethylbilane. 4 Porphobilinogen + H2O <=> Hydroxymethylbilane + 4 Ammonia (R00084, EC 2.5.1.61). Catalysed by hydroxymethylbilane synthase: hemC (TUM17387_35320).
Step 6: Hydroxymethylbilane <=> Uroporphyrinogen III. Hydroxymethylbilane <=> Uroporphyrinogen III + H2O (R03165, EC 4.2.1.75). Catalysed by uroporphyrinogen-III synthase: hemD (TUM17387_35330).
Step 7: Uroporphyrinogen III <=> Coproporphyrinogen III. Uroporphyrinogen III <=> Coproporphyrinogen III + 4 CO2 (R03197, EC 4.1.1.37). Catalysed by uroporphyrinogen decarboxylase: hemE (TUM17387_03940).
Step 8: Coproporphyrinogen III <=> Protoporphyrinogen IX. Coproporphyrinogen III + Oxygen <=> Protoporphyrinogen IX + 2 CO2 + 2 H2O (R03220, EC 1.3.3.3). Catalysed by coproporphyrinogen III oxidase: hemF (TUM17387_00330). Alternatively: Coproporphyrinogen III + 2 S-Adenosyl-L-methionine <=> Protoporphyrinogen IX + 2 CO2 + 2 L-Methionine + 2 5'-Deoxyadenosine (R06895, EC 1.3.98.3). Catalysed by oxygen-independent coproporphyrinogen III oxidase: hemN (TUM17387_00420).
Step 9: Protoporphyrinogen IX <=> Protoporphyrin. Protoporphyrinogen IX + 3 Quinone <=> Protoporphyrin + 3 Hydroquinone (R09489, EC 1.3.5.3). Catalysed by menaquinone-dependent protoporphyrinogen oxidase: hemG_1 (TUM17387_00180), hemG_2 (TUM17387_00210), hemG_3 (TUM17387_31140).
Step 10: Protoporphyrin <=> Heme. Protoporphyrin + Fe2+ <=> Heme + 2 H+ (R00310, EC 4.98.1.1). Catalysed by protoporphyrin/coproporphyrin ferrochelatase: hemH1 (TUM17387_15260), hemH2 (TUM17387_27840).

## Histidine biosynthesis, PRPP => histidine (module M00026, complete in this genome)
Step 1: 5-Phospho-alpha-D-ribose 1-diphosphate <=> 1-(5-Phospho-D-ribosyl)-ATP. 1-(5-Phospho-D-ribosyl)-ATP + Diphosphate <=> ATP + 5-Phospho-alpha-D-ribose 1-diphosphate (R01071, EC 2.4.2.17). Catalysed by ATP phosphoribosyltransferase: hisG (TUM17387_18150).
Step 2: 1-(5-Phospho-D-ribosyl)-ATP <=> Phosphoribosyl-AMP. 1-(5-Phospho-D-ribosyl)-ATP + H2O <=> Phosphoribosyl-AMP + Diphosphate (R04035, EC 3.6.1.31). Catalysed by phosphoribosyl-AMP cyclohydrolase / phosphoribosyl-ATP pyrophosphohydrolase: hisI (TUM17387_18080).
Step 3: Phosphoribosyl-AMP <=> 5-(5-Phospho-D-ribosylaminoformimino)-1-(5-phosphoribosyl)-imidazole-4-carboxamide. Phosphoribosyl-AMP + H2O <=> 5-(5-Phospho-D-ribosylaminoformimino)-1-(5-phosphoribosyl)-imidazole-4-carboxamide (R04037, EC 3.5.4.19). Catalysed by phosphoribosyl-AMP cyclohydrolase / phosphoribosyl-ATP pyrophosphohydrolase: hisI.
Step 4: 5-(5-Phospho-D-ribosylaminoformimino)-1-(5-phosphoribosyl)-imidazole-4-carboxamide <=> N-(5'-Phospho-D-1'-ribulosylformimino)-5-amino-1-(5''-phospho-D-ribosyl)-4-imidazolecarboxamide (R04640, EC 5.3.1.16). Catalysed by phosphoribosylformimino-5-aminoimidazole carboxamide ribotide isomerase: hisA (TUM17387_18100).
Step 5: N-(5'-Phospho-D-1'-ribulosylformimino)-5-amino-1-(5''-phospho-D-ribosyl)-4-imidazolecarboxamide <=> D-erythro-1-(Imidazol-4-yl)glycerol 3-phosphate. N-(5'-Phospho-D-1'-ribulosylformimino)-5-amino-1-(5''-phospho-D-ribosyl)-4-imidazolecarboxamide + L-Glutamine <=> D-erythro-1-(Imidazol-4-yl)glycerol 3-phosphate + 1-(5'-Phosphoribosyl)-5-amino-4-imidazolecarboxamide + L-Glutamate (R04558, EC 4.3.2.10). Catalysed by imidazole glycerol-phosphate synthase subunit HisF: hisF (TUM17387_18090); imidazole glycerol-phosphate synthase subunit HisH: hisH (TUM17387_18110).
Step 6: D-erythro-1-(Imidazol-4-yl)glycerol 3-phosphate <=> 3-(Imidazol-4-yl)-2-oxopropyl phosphate. D-erythro-1-(Imidazol-4-yl)glycerol 3-phosphate <=> 3-(Imidazol-4-yl)-2-oxopropyl phosphate + H2O (R03457, EC 4.2.1.19). Catalysed by imidazoleglycerol-phosphate dehydratase / histidinol-phosphatase: hisB (TUM17387_18120).
Step 7: 3-(Imidazol-4-yl)-2-oxopropyl phosphate <=> L-Histidinol phosphate. L-Histidinol phosphate + 2-Oxoglutarate <=> 3-(Imidazol-4-yl)-2-oxopropyl phosphate + L-Glutamate (R03243, EC 2.6.1.9). Catalysed by histidinol-phosphate aminotransferase: hisC_1 (TUM17387_10040), hisC_2 (TUM17387_18130).
Step 8: L-Histidinol phosphate <=> L-Histidinol. L-Histidinol phosphate + H2O <=> L-Histidinol + Orthophosphate (R03013, EC 3.1.3.15). Catalysed by imidazoleglycerol-phosphate dehydratase / histidinol-phosphatase: hisB.
Step 9: L-Histidinol <=> L-Histidinal. L-Histidinol + NAD+ <=> L-Histidinal + NADH + H+ (R03012, EC 1.1.1.23). Catalysed by histidinol dehydrogenase: hisD (TUM17387_18140).
Step 10: L-Histidinal <=> L-Histidine. L-Histidinal + H2O + NAD+ <=> L-Histidine + NADH + H+ (R01163, EC 1.1.1.23). Catalysed by histidinol dehydrogenase: hisD.

## KDO2-lipid A biosynthesis, Raetz pathway, LpxL-LpxM type (module M00060, complete in this genome)
Step 1: UDP-N-acetyl-alpha-D-glucosamine <=> UDP-3-O-(3-hydroxytetradecanoyl)-N-acetylglucosamine. (3R)-3-Hydroxytetradecanoyl-[acyl-carrier protein] + UDP-N-acetyl-alpha-D-glucosamine <=> Acyl-carrier protein + UDP-3-O-(3-hydroxytetradecanoyl)-N-acetylglucosamine (R04567, EC 2.3.1.129). Catalysed by UDP-N-acetylglucosamine acyltransferase: lpxA (TUM17387_27390).
Step 2: UDP-3-O-(3-hydroxytetradecanoyl)-N-acetylglucosamine <=> UDP-3-O-(3-hydroxytetradecanoyl)-D-glucosamine. UDP-3-O-(3-hydroxytetradecanoyl)-N-acetylglucosamine + H2O <=> UDP-3-O-(3-hydroxytetradecanoyl)-D-glucosamine + Acetate (R04587, EC 3.5.1.108). Catalysed by UDP-3-O-[3-hydroxymyristoyl] N-acetylglucosamine deacetylase: lpxC (TUM17387_03690).
Step 3: UDP-3-O-(3-hydroxytetradecanoyl)-D-glucosamine <=> UDP-2,3-bis(3-hydroxytetradecanoyl)glucosamine. UDP-3-O-(3-hydroxytetradecanoyl)-D-glucosamine + (3R)-3-Hydroxytetradecanoyl-[acyl-carrier protein] <=> UDP-2,3-bis(3-hydroxytetradecanoyl)glucosamine + Acyl-carrier protein (R04550, EC 2.3.1.191). Catalysed by UDP-3-O-[3-hydroxymyristoyl] glucosamine N-acyltransferase: lpxD (TUM17387_27410).
Step 4: UDP-2,3-bis(3-hydroxytetradecanoyl)glucosamine <=> Lipid X. UDP-2,3-bis(3-hydroxytetradecanoyl)glucosamine + H2O <=> UMP + Lipid X (R04549, EC 3.6.1.54). Catalysed by UDP-2,3-diacylglucosamine hydrolase: lpxH (TUM17387_25140).
Step 5: UDP-2,3-bis(3-hydroxytetradecanoyl)glucosamine + Lipid X <=> Lipid A disaccharide. UDP-2,3-bis(3-hydroxytetradecanoyl)glucosamine + Lipid X <=> UDP + Lipid A disaccharide (R04606, EC 2.4.1.182). Catalysed by lipid-A-disaccharide synthase: lpxB (TUM17387_27380).
Step 6: Lipid A disaccharide <=> 2,3,2'3'-Tetrakis(3-hydroxytetradecanoyl)-D-glucosaminyl-1,6-beta-D-glucosamine 1,4'-bisphosphate. ATP + Lipid A disaccharide <=> ADP + 2,3,2'3'-Tetrakis(3-hydroxytetradecanoyl)-D-glucosaminyl-1,6-beta-D-glucosamine 1,4'-bisphosphate (R04657, EC 2.7.1.130). Catalysed by tetraacyldisaccharide 4'-kinase: lpxK (TUM17387_15470).
Step 7: 2,3,2'3'-Tetrakis(3-hydroxytetradecanoyl)-D-glucosaminyl-1,6-beta-D-glucosamine 1,4'-bisphosphate <=> 3-Deoxy-D-manno-octulosonyl-lipid IV(A). 2,3,2'3'-Tetrakis(3-hydroxytetradecanoyl)-D-glucosaminyl-1,6-beta-D-glucosamine 1,4'-bisphosphate + CMP-3-deoxy-D-manno-octulosonate <=> 3-Deoxy-D-manno-octulosonyl-lipid IV(A) + CMP (R04658, EC 2.4.99.12). Catalysed by 3-deoxy-D-manno-octulosonic-acid transferase: kdtA (TUM17387_00550).
Step 8: 3-Deoxy-D-manno-octulosonyl-lipid IV(A) <=> KDO2-lipid IVA. 3-Deoxy-D-manno-octulosonyl-lipid IV(A) + CMP-3-deoxy-D-manno-octulosonate <=> KDO2-lipid IVA + CMP (R05074, EC 2.4.99.13). Catalysed by 3-deoxy-D-manno-octulosonic-acid transferase: kdtA.
Step 9: KDO2-lipid IVA <=> Lauroyl-KDO2-lipid IV(A). Dodecanoyl-[acyl-carrier protein] + KDO2-lipid IVA <=> Lauroyl-KDO2-lipid IV(A) + Acyl-carrier protein (R05146, EC 2.3.1.241). Catalysed by Kdo2-lipid IVA lauroyltransferase/acyltransferase: lpxL (TUM17387_31740).
Step 10: Lauroyl-KDO2-lipid IV(A) <=> KDO2-lipid A. Tetradecanoyl-[acp] + Lauroyl-KDO2-lipid IV(A) <=> KDO2-lipid A + Acyl-carrier protein (R05075, EC 2.3.1.243). Catalysed by lauroyl-Kdo2-lipid IVA myristoyltransferase: lpxM (TUM17387_21860).

## Lysine biosynthesis, succinyl-DAP pathway, aspartate => lysine (module M00016, complete in this genome)
Step 1: L-Aspartate <=> 4-Phospho-L-aspartate. ATP + L-Aspartate <=> ADP + 4-Phospho-L-aspartate (R00480, EC 2.7.2.4). Catalysed by aspartate kinase: lysC (TUM17387_07580), TUM17387_12550; bifunctional aspartokinase / homoserine dehydrogenase 1: thrA (TUM17387_11580); bifunctional aspartokinase / homoserine dehydrogenase 2: metL (TUM17387_33540).
Step 2: 4-Phospho-L-aspartate <=> L-Aspartate 4-semialdehyde. L-Aspartate 4-semialdehyde + Orthophosphate + NADP+ <=> 4-Phospho-L-aspartate + NADPH + H+ (R02291, EC 1.2.1.11). Catalysed by aspartate-semialdehyde dehydrogenase: asd (TUM17387_16840).
Step 3: L-Aspartate 4-semialdehyde <=> (2S,4S)-4-Hydroxy-2,3,4,5-tetrahydrodipicolinate. L-Aspartate 4-semialdehyde + Pyruvate <=> (2S,4S)-4-Hydroxy-2,3,4,5-tetrahydrodipicolinate + H2O (R10147, EC 4.3.3.7). Catalysed by 4-hydroxy-tetrahydrodipicolinate synthase: dapA_2 (TUM17387_20510).
Step 4: (2S,4S)-4-Hydroxy-2,3,4,5-tetrahydrodipicolinate <=> 2,3,4,5-Tetrahydrodipicolinate. 2,3,4,5-Tetrahydrodipicolinate + NAD+ + H2O <=> (2S,4S)-4-Hydroxy-2,3,4,5-tetrahydrodipicolinate + NADH + H+ (R04198, EC 1.17.1.8). Catalysed by 4-hydroxy-tetrahydrodipicolinate reductase: dapB (TUM17387_29050). Alternatively: 2,3,4,5-Tetrahydrodipicolinate + NADP+ + H2O <=> (2S,4S)-4-Hydroxy-2,3,4,5-tetrahydrodipicolinate + NADPH + H+ (R04199, EC 1.17.1.8). Catalysed by 4-hydroxy-tetrahydrodipicolinate reductase: dapB.
Step 5: 2,3,4,5-Tetrahydrodipicolinate <=> N-Succinyl-2-L-amino-6-oxoheptanedioate. Succinyl-CoA + 2,3,4,5-Tetrahydrodipicolinate + H2O <=> CoA + N-Succinyl-2-L-amino-6-oxoheptanedioate (R04365, EC 2.3.1.117). Catalysed by 2,3,4,5-tetrahydropyridine-2,6-dicarboxylate N-succinyltransferase: dapD (TUM17387_27540).
Step 6: N-Succinyl-2-L-amino-6-oxoheptanedioate <=> N-Succinyl-LL-2,6-diaminoheptanedioate. N-Succinyl-LL-2,6-diaminoheptanedioate + 2-Oxoglutarate <=> N-Succinyl-2-L-amino-6-oxoheptanedioate + L-Glutamate (R04475, EC 2.6.1.17). Catalysed by acetylornithine/N-succinyldiaminopimelate aminotransferase: argD (TUM17387_32740).
Step 7: N-Succinyl-LL-2,6-diaminoheptanedioate <=> LL-2,6-Diaminoheptanedioate. N-Succinyl-LL-2,6-diaminoheptanedioate + H2O <=> Succinate + LL-2,6-Diaminoheptanedioate (R02734, EC 3.5.1.18). Catalysed by succinyl-diaminopimelate desuccinylase: dapE (TUM17387_18820).
Step 8: LL-2,6-Diaminoheptanedioate <=> meso-2,6-Diaminoheptanedioate (R02735, EC 5.1.1.7). Catalysed by diaminopimelate epimerase: dapF (TUM17387_35280).
Step 9: meso-2,6-Diaminoheptanedioate <=> L-Lysine. meso-2,6-Diaminoheptanedioate <=> L-Lysine + CO2 (R00451, EC 4.1.1.20). Catalysed by diaminopimelate decarboxylase: lysA (TUM17387_35290).

## Methionine biosynthesis, aspartate => homoserine => methionine (module M00017, complete in this genome)
Step 1: L-Aspartate <=> 4-Phospho-L-aspartate. Reaction R00480 (lysC, TUM17387_12550, thrA, metL), as in step 1 of module M00016.
Step 2: 4-Phospho-L-aspartate <=> L-Aspartate 4-semialdehyde. Reaction R02291 (asd), as in step 2 of module M00016.
Step 3: L-Aspartate 4-semialdehyde <=> L-Homoserine. L-Homoserine + NAD+ <=> L-Aspartate 4-semialdehyde + NADH + H+ (R01773, EC 1.1.1.3). Catalysed by bifunctional aspartokinase / homoserine dehydrogenase 1: thrA; bifunctional aspartokinase / homoserine dehydrogenase 2: metL. Alternatively: L-Homoserine + NADP+ <=> L-Aspartate 4-semialdehyde + NADPH + H+ (R01775, EC 1.1.1.3). Catalysed by bifunctional aspartokinase / homoserine dehydrogenase 1: thrA; bifunctional aspartokinase / homoserine dehydrogenase 2: metL.
Step 4: L-Homoserine <=> O-Succinyl-L-homoserine. Succinyl-CoA + L-Homoserine <=> CoA + O-Succinyl-L-homoserine (R01777, EC 2.3.1.46). Catalysed by homoserine O-acetyltransferase/O-succinyltransferase: TUM17387_22070; homoserine O-succinyltransferase/O-acetyltransferase: metA (TUM17387_25910).
Step 5: O-Succinyl-L-homoserine <=> L-Cystathionine. O-Succinyl-L-homoserine + L-Cysteine <=> L-Cystathionine + Succinate (R03260, EC 2.5.1.48). Catalysed by cystathionine gamma-synthase: metB (TUM17387_33550).
Step 6: From the product of step 3: L-Homoserine <=> O-Phospho-L-homoserine. ATP + L-Homoserine <=> ADP + O-Phospho-L-homoserine (R01771, EC 2.7.1.39). Catalysed by homoserine kinase: thrB (TUM17387_11590).
Step 7: O-Phospho-L-homoserine <=> L-Cystathionine. Reaction R13363.
Step 8: L-Cystathionine <=> L-Homocysteine. L-Cystathionine + H2O <=> L-Homocysteine + Ammonia + Pyruvate (R01286, EC 4.4.1.13). Catalysed by cysteine-S-conjugate beta-lyase: metC (TUM17387_22560).
Step 9: L-Homocysteine <=> L-Methionine. 5-Methyltetrahydrofolate + L-Homocysteine <=> Tetrahydrofolate + L-Methionine (R00946, EC 2.1.1.13). Catalysed by 5-methyltetrahydrofolate--homocysteine methyltransferase: metH (TUM17387_32420). Alternatively: 5-Methyltetrahydropteroyltri-L-glutamate + L-Homocysteine <=> Tetrahydropteroyltri-L-glutamate + L-Methionine (R04405, EC 2.1.1.14). Catalysed by 5-methyltetrahydropteroyltriglutamate--homocysteine methyltransferase: metE (TUM17387_08750).

## Cobalamin biosynthesis, cobyrinate a,c-diamide => cobalamin (module M00122, complete in this genome)
Step 1: Cob(II)yrinate a,c diamide <=> Adenosyl cobyrinate a,c diamide. 2 ATP + 2 Cob(II)yrinate a,c diamide + [Reduced NADPH---hemoprotein reductase] <=> 2 Triphosphate + 2 Adenosyl cobyrinate a,c diamide + [Oxidized NADPH---hemoprotein reductase] (R12184, EC 2.5.1.17). Catalysed by cob(I)alamin adenosyltransferase: cobO (TUM17387_32340).
Step 2: Adenosyl cobyrinate a,c diamide <=> Adenosyl cobyrinate hexaamide. Adenosyl cobyrinate a,c diamide + 4 L-Glutamine + 4 ATP + 4 H2O <=> Adenosyl cobyrinate hexaamide + 4 L-Glutamate + 4 Orthophosphate + 4 ADP (R05225, EC 6.3.5.10). Catalysed by adenosylcobyric acid synthase: cobQ (TUM17387_32350).
Step 3: Adenosyl cobyrinate hexaamide <=> Adenosyl cobinamide. ATP + Adenosyl cobyrinate hexaamide + (R)-1-Aminopropan-2-ol <=> ADP + Orthophosphate + Adenosyl cobinamide (R07302, EC 6.3.1.10). Catalysed by adenosylcobinamide-phosphate synthase: cobD (TUM17387_11050).
Step 4: Adenosyl cobinamide <=> Adenosyl cobinamide phosphate. Adenosyl cobinamide + ATP <=> Adenosyl cobinamide phosphate + ADP (R05221, EC 2.7.1.156). Catalysed by adenosylcobinamide kinase / adenosylcobinamide-phosphate guanylyltransferase: cobU (TUM17387_32360). Alternatively: Adenosyl cobinamide + GTP <=> Adenosyl cobinamide phosphate + GDP (R06558, EC 2.7.1.156). Catalysed by adenosylcobinamide kinase / adenosylcobinamide-phosphate guanylyltransferase: cobU.
  Alternative to steps 3-4: Adenosyl cobyrinate hexaamide <=> Adenosyl cobinamide phosphate. Adenosyl cobyrinate hexaamide + D-1-Aminopropan-2-ol O-phosphate + ATP <=> Adenosyl cobinamide phosphate + ADP + Orthophosphate (R06529, EC 6.3.1.10). Catalysed by adenosylcobinamide-phosphate synthase: cobD.
Step 5: Adenosyl cobinamide phosphate <=> Adenosine-GDP-cobinamide. Adenosyl cobinamide phosphate + GTP <=> Adenosine-GDP-cobinamide + Diphosphate (R05222, EC 2.7.7.62). Catalysed by adenosylcobinamide kinase / adenosylcobinamide-phosphate guanylyltransferase: cobU.
Step 6: New starting compound: Dimethylbenzimidazole <=> N1-(5-Phospho-alpha-D-ribosyl)-5,6-dimethylbenzimidazole. Nicotinate D-ribonucleotide + Dimethylbenzimidazole <=> Nicotinate + N1-(5-Phospho-alpha-D-ribosyl)-5,6-dimethylbenzimidazole + H+ (R04148, EC 2.4.2.21). Catalysed by nicotinate-nucleotide--dimethylbenzimidazole phosphoribosyltransferase: cobT (TUM17387_32380).
Step 7: N1-(5-Phospho-alpha-D-ribosyl)-5,6-dimethylbenzimidazole <=> alpha-Ribazole. N1-(5-Phospho-alpha-D-ribosyl)-5,6-dimethylbenzimidazole + H2O <=> alpha-Ribazole + Orthophosphate (R04594, EC 3.1.3.73). Catalysed by alpha-ribazole phosphatase: cobC (TUM17387_32410).
Step 8: Adenosine-GDP-cobinamide + alpha-Ribazole <=> Cobamide coenzyme. Cobamide coenzyme + GMP <=> Adenosine-GDP-cobinamide + alpha-Ribazole (R05223, EC 2.7.8.26). Catalysed by adenosylcobinamide-GDP ribazoletransferase: cobS (TUM17387_32370).

## Riboflavin biosynthesis, plants and bacteria, GTP => riboflavin/FMN/FAD (module M00125, complete in this genome)
Step 1: GTP <=> 2,5-Diamino-6-(5-phospho-D-ribosylamino)pyrimidin-4(3H)-one. GTP + 4 H2O <=> Formate + 2,5-Diamino-6-(5-phospho-D-ribosylamino)pyrimidin-4(3H)-one + 2 Orthophosphate (R00425, EC 3.5.4.25). Catalysed by GTP cyclohydrolase II: ribA (TUM17387_24510); 3,4-dihydroxy 2-butanone 4-phosphate synthase / GTP cyclohydrolase II: ribBA (TUM17387_13040).
Step 2: 2,5-Diamino-6-(5-phospho-D-ribosylamino)pyrimidin-4(3H)-one <=> 5-Amino-6-(5'-phosphoribosylamino)uracil. 2,5-Diamino-6-(5-phospho-D-ribosylamino)pyrimidin-4(3H)-one + H2O <=> 5-Amino-6-(5'-phosphoribosylamino)uracil + Ammonia (R03459, EC 3.5.4.26). Catalysed by diaminohydroxyphosphoribosylaminopyrimidine deaminase / 5-amino-6-(5-phosphoribosylamino)uracil reductase: ribD (TUM17387_13020).
Step 3: 5-Amino-6-(5'-phosphoribosylamino)uracil <=> 5-Amino-6-(5'-phospho-D-ribitylamino)uracil. 5-Amino-6-(5'-phospho-D-ribitylamino)uracil + NADP+ <=> 5-Amino-6-(5'-phosphoribosylamino)uracil + NADPH + H+ (R03458, EC 1.1.1.193). Catalysed by diaminohydroxyphosphoribosylaminopyrimidine deaminase / 5-amino-6-(5-phosphoribosylamino)uracil reductase: ribD.
Step 4: 5-Amino-6-(5'-phospho-D-ribitylamino)uracil <=> 5-Amino-6-(1-D-ribitylamino)uracil. 5-Amino-6-(5'-phospho-D-ribitylamino)uracil + H2O <=> 5-Amino-6-(1-D-ribitylamino)uracil + Orthophosphate (R07280, EC 3.1.3.104). Catalysed by FMN hydrolase / 5-amino-6-(5-phospho-D-ribitylamino)uracil phosphatase: TUM17387_35250.
Step 5: New starting compound: D-Ribulose 5-phosphate <=> L-3,4-Dihydroxybutan-2-one 4-phosphate. D-Ribulose 5-phosphate <=> L-3,4-Dihydroxybutan-2-one 4-phosphate + Formate (R07281, EC 4.1.99.12). Catalysed by 3,4-dihydroxy 2-butanone 4-phosphate synthase: ribB (TUM17387_37090); 3,4-dihydroxy 2-butanone 4-phosphate synthase / GTP cyclohydrolase II: ribBA.
Step 6: 5-Amino-6-(1-D-ribitylamino)uracil + L-3,4-Dihydroxybutan-2-one 4-phosphate <=> 6,7-Dimethyl-8-(D-ribityl)lumazine. 5-Amino-6-(1-D-ribitylamino)uracil + L-3,4-Dihydroxybutan-2-one 4-phosphate <=> 6,7-Dimethyl-8-(D-ribityl)lumazine + 2 H2O + Orthophosphate (R04457, EC 2.5.1.78). Catalysed by 6,7-dimethyl-8-ribityllumazine synthase: ribH (TUM17387_13050).
Step 7: 6,7-Dimethyl-8-(D-ribityl)lumazine <=> Riboflavin. 2 6,7-Dimethyl-8-(D-ribityl)lumazine <=> Riboflavin + 5-Amino-6-(1-D-ribitylamino)uracil (R00066, EC 2.5.1.9). Catalysed by riboflavin synthase: TUM17387_13030, ribC (TUM17387_20340).
Step 8: Riboflavin <=> FMN. ATP + Riboflavin <=> ADP + FMN (R00549, EC 2.7.1.26). Catalysed by riboflavin kinase / FMN adenylyltransferase: ribF (TUM17387_11770).
Step 9: FMN <=> FAD. ATP + FMN <=> Diphosphate + FAD (R00161, EC 2.7.7.2). Catalysed by riboflavin kinase / FMN adenylyltransferase: ribF.

## Leucine degradation, leucine => acetoacetate + acetyl-CoA (module M00036, complete in this genome)
Step 1: L-Leucine <=> 4-Methyl-2-oxopentanoate. L-Leucine + 2-Oxoglutarate <=> 4-Methyl-2-oxopentanoate + L-Glutamate (R01090, EC 2.6.1.42). Catalysed by branched-chain amino acid aminotransferase: ilvE.
Step 2: 4-Methyl-2-oxopentanoate + Enzyme N6-(lipoyl)lysine => [Dihydrolipoyllysine-residue (2-methylpropanoyl)transferase] S-(3-methylbutanoyl)dihydrolipoyllysine. 4-Methyl-2-oxopentanoate + Thiamin diphosphate <=> 3-Methyl-1-hydroxybutyl-ThPP + CO2 (R07601, EC 1.2.4.4). Catalysed by 2-oxoisovalerate dehydrogenase E1 component subunit alpha: bkdA1 (TUM17387_19740); 2-oxoisovalerate dehydrogenase E1 component subunit beta: bkdA2 (TUM17387_19750). Then: 3-Methyl-1-hydroxybutyl-ThPP + Enzyme N6-(lipoyl)lysine <=> [Dihydrolipoyllysine-residue (2-methylpropanoyl)transferase] S-(3-methylbutanoyl)dihydrolipoyllysine + Thiamin diphosphate (R07602, EC 1.2.4.4). Catalysed by 2-oxoisovalerate dehydrogenase E1 component subunit alpha: bkdA1; 2-oxoisovalerate dehydrogenase E1 component subunit beta: bkdA2.
Step 3: [Dihydrolipoyllysine-residue (2-methylpropanoyl)transferase] S-(3-methylbutanoyl)dihydrolipoyllysine <=> 3-Methylbutanoyl-CoA + Enzyme N6-(dihydrolipoyl)lysine. 3-Methylbutanoyl-CoA + Enzyme N6-(dihydrolipoyl)lysine <=> CoA + [Dihydrolipoyllysine-residue (2-methylpropanoyl)transferase] S-(3-methylbutanoyl)dihydrolipoyllysine (R04097, EC 2.3.1.168). Catalysed by 2-oxoisovalerate dehydrogenase E2 component (dihydrolipoyl transacylase): bkdB (TUM17387_19760).
Step 4: Enzyme N6-(dihydrolipoyl)lysine <=> Enzyme N6-(lipoyl)lysine. Reaction R07618 (lpdA), as in step 6 of module M00009.
Step 5: From the product of step 3: 3-Methylbutanoyl-CoA <=> 3-Methylcrotonyl-CoA. 3-Methylbutanoyl-CoA + FAD <=> 3-Methylcrotonyl-CoA + FADH2 (R04095, EC 1.3.8.4). Catalysed by isovaleryl-CoA dehydrogenase: liuA (TUM17387_13420).
Step 6: 3-Methylcrotonyl-CoA <=> 3-Methylglutaconyl-CoA. ATP + 3-Methylcrotonyl-CoA + HCO3- <=> ADP + Orthophosphate + 3-Methylglutaconyl-CoA (R04138, EC 6.4.1.4). Catalysed by 3-methylcrotonyl-CoA carboxylase alpha subunit: liuD (TUM17387_13390); 3-methylcrotonyl-CoA carboxylase beta subunit: liuB (TUM17387_13410).
Step 7: 3-Methylglutaconyl-CoA <=> (S)-3-Hydroxy-3-methylglutaryl-CoA. (S)-3-Hydroxy-3-methylglutaryl-CoA <=> 3-Methylglutaconyl-CoA + H2O (R02085, EC 4.2.1.18). Catalysed by methylglutaconyl-CoA hydratase: liuC (TUM17387_13400).
Step 8: (S)-3-Hydroxy-3-methylglutaryl-CoA <=> Acetoacetate. (S)-3-Hydroxy-3-methylglutaryl-CoA <=> Acetyl-CoA + Acetoacetate (R01360, EC 4.1.3.4). Catalysed by hydroxymethylglutaryl-CoA lyase: liuE (TUM17387_13380).

## Menaquinone biosynthesis, chorismate (+ polyprenyl-PP) => menaquinol (module M00116, complete in this genome)
Step 1: Chorismate <=> Isochorismate (R01717, EC 5.4.4.2). Catalysed by menaquinone-specific isochorismate synthase: menF (TUM17387_37540).
Step 2: Isochorismate <=> 2-Succinyl-5-enolpyruvyl-6-hydroxy-3-cyclohexene-1-carboxylate. Isochorismate + 2-Oxoglutarate <=> 2-Succinyl-5-enolpyruvyl-6-hydroxy-3-cyclohexene-1-carboxylate + CO2 (R08165, EC 2.2.1.9). Catalysed by 2-succinyl-5-enolpyruvyl-6-hydroxy-3-cyclohexene-1-carboxylate synthase: menD (TUM17387_36800).
Step 3: 2-Succinyl-5-enolpyruvyl-6-hydroxy-3-cyclohexene-1-carboxylate <=> (1R,6R)-6-Hydroxy-2-succinylcyclohexa-2,4-diene-1-carboxylate. 2-Succinyl-5-enolpyruvyl-6-hydroxy-3-cyclohexene-1-carboxylate <=> (1R,6R)-6-Hydroxy-2-succinylcyclohexa-2,4-diene-1-carboxylate + Pyruvate (R08166, EC 4.2.99.20). Catalysed by 2-succinyl-6-hydroxy-2,4-cyclohexadiene-1-carboxylate synthase: menH (TUM17387_36810).
Step 4: (1R,6R)-6-Hydroxy-2-succinylcyclohexa-2,4-diene-1-carboxylate <=> 2-Succinylbenzoate. 2-Succinylbenzoate + H2O <=> (1R,6R)-6-Hydroxy-2-succinylcyclohexa-2,4-diene-1-carboxylate (R04031, EC 4.2.1.113). Catalysed by o-succinylbenzoate synthase: menC (TUM17387_36820).
Step 5: 2-Succinylbenzoate <=> 2-Succinylbenzoyl-CoA. ATP + 2-Succinylbenzoate + CoA <=> AMP + Diphosphate + 2-Succinylbenzoyl-CoA (R04030, EC 6.2.1.26). Catalysed by o-succinylbenzoate---CoA ligase: menE (TUM17387_36830).
Step 6: 2-Succinylbenzoyl-CoA <=> 1,4-Dihydroxy-2-naphthoyl-CoA. 2-Succinylbenzoyl-CoA <=> 1,4-Dihydroxy-2-naphthoyl-CoA + H2O (R07263, EC 4.1.3.36). Catalysed by naphthoate synthase: menB (TUM17387_38890).
Step 7: 1,4-Dihydroxy-2-naphthoyl-CoA <=> 1,4-Dihydroxy-2-naphthoate. 1,4-Dihydroxy-2-naphthoyl-CoA + H2O <=> 1,4-Dihydroxy-2-naphthoate + CoA (R07262, EC 3.1.2.28). Catalysed by 1,4-dihydroxy-2-naphthoyl-CoA hydrolase: TUM17387_08300.
Step 8: 1,4-Dihydroxy-2-naphthoate + all-trans-Polyprenyl diphosphate <=> Demethylmenaquinol. all-trans-Polyprenyl diphosphate + 1,4-Dihydroxy-2-naphthoate <=> Demethylmenaquinol + Diphosphate + CO2 (R10757, EC 2.5.1.74). Catalysed by 1,4-dihydroxy-2-naphthoate polyprenyltransferase: menA (TUM17387_13460).
Step 9: Demethylmenaquinol <=> Menaquinol. Demethylmenaquinol + S-Adenosyl-L-methionine <=> Menaquinol + S-Adenosyl-L-homocysteine (R09736, EC 2.1.1.163). Catalysed by demethylmenaquinone methyltransferase / 2-methoxy-6-polyprenyl-1,4-benzoquinol methylase: ubiE (TUM17387_34450).

## Ubiquinone biosynthesis, prokaryotes, chorismate (+ polyprenyl-PP) => ubiquinol (module M00117, complete in this genome)
Step 1: Chorismate <=> 4-Hydroxybenzoate. 4-Hydroxybenzoate + Pyruvate <=> Chorismate (R01302, EC 4.1.3.40). Catalysed by chorismate lyase: ubiC (TUM17387_37900).
Step 2: 4-Hydroxybenzoate + all-trans-Polyprenyl diphosphate <=> 4-Hydroxy-3-polyprenylbenzoate. all-trans-Polyprenyl diphosphate + 4-Hydroxybenzoate <=> 4-Hydroxy-3-polyprenylbenzoate + Diphosphate (R05000, EC 2.5.1.39). Catalysed by 4-hydroxybenzoate polyprenyltransferase: ubiA (TUM17387_04010).
Step 3: 4-Hydroxy-3-polyprenylbenzoate <=> 2-Polyprenylphenol. 2-Polyprenylphenol + CO2 <=> 4-Hydroxy-3-polyprenylbenzoate (R04985, EC 4.1.1.98). Catalysed by 4-hydroxy-3-polyprenylbenzoate decarboxylase: ubiD (TUM17387_34370); flavin prenyltransferase: ubiX (TUM17387_30450).
Step 4: 2-Polyprenylphenol <=> 2-Polyprenyl-6-hydroxyphenol. 2-Polyprenylphenol + NADPH + H+ + Oxygen <=> 2-Polyprenyl-6-hydroxyphenol + NADP+ + H2O (R08768, EC 1.14.13.240). Catalysed by 2-polyprenylphenol 6-hydroxylase: visC (TUM17387_08550).
Step 5: 2-Polyprenyl-6-hydroxyphenol <=> 2-Polyprenyl-6-methoxyphenol. 2-Polyprenyl-6-hydroxyphenol + S-Adenosyl-L-methionine <=> 2-Polyprenyl-6-methoxyphenol + S-Adenosyl-L-homocysteine (R08769, EC 2.1.1.222). Catalysed by 2-polyprenyl-6-hydroxyphenyl methylase / 3-demethylubiquinone-9 3-methyltransferase: ubiG (TUM17387_19460).
Step 6: 2-Polyprenyl-6-methoxyphenol <=> 2-Methoxy-6-all-trans-polyprenyl-1,4-benzoquinol. 2-Polyprenyl-6-methoxyphenol + Oxygen <=> 2-Methoxy-6-all-trans-polyprenyl-1,4-benzoquinol + H2O (R12658, EC 1.14.13.-). Catalysed by 2-octaprenyl-6-methoxyphenol hydroxylase: ubiH (TUM17387_08540).
Step 7: 2-Methoxy-6-all-trans-polyprenyl-1,4-benzoquinol <=> 5-Methoxy-2-methyl-3-(all-trans-polyprenyl)benzene-1,4-diol. S-Adenosyl-L-methionine + 2-Methoxy-6-all-trans-polyprenyl-1,4-benzoquinol <=> S-Adenosyl-L-homocysteine + 5-Methoxy-2-methyl-3-(all-trans-polyprenyl)benzene-1,4-diol (R09737, EC 2.1.1.201). Catalysed by demethylmenaquinone methyltransferase / 2-methoxy-6-polyprenyl-1,4-benzoquinol methylase: ubiE.
Step 8: 5-Methoxy-2-methyl-3-(all-trans-polyprenyl)benzene-1,4-diol <=> 3-Demethylubiquinol. 5-Methoxy-2-methyl-3-(all-trans-polyprenyl)benzene-1,4-diol + Reduced acceptor + Oxygen <=> 3-Demethylubiquinol + Acceptor + H2O (R12067, EC 1.14.99.60). Catalysed by 3-demethoxyubiquinol 3-hydroxylase: ubiF (TUM17387_09990).
Step 9: 3-Demethylubiquinol <=> Ubiquinol. S-Adenosyl-L-methionine + 3-Demethylubiquinol <=> S-Adenosyl-L-homocysteine + Ubiquinol (R12657, EC 2.1.1.64). Catalysed by 2-polyprenyl-6-hydroxyphenyl methylase / 3-demethylubiquinone-9 3-methyltransferase: ubiG.

## Deoxyribonucleotide biosynthesis, ADP/GDP/CDP/UDP => dATP/dGTP/dCTP/dUTP (module M00053, complete in this genome)
Step 1: ADP <=> dADP. dADP + Thioredoxin disulfide + H2O <=> Thioredoxin + ADP (R02017, EC 1.17.4.1). Catalysed by ribonucleoside-diphosphate reductase alpha chain: nrdA (TUM17387_19440); ribonucleoside-diphosphate reductase beta chain: nrdB (TUM17387_19430).
Step 2: dADP <=> dATP. ATP + dADP <=> ADP + dATP (R01137, EC 2.7.4.6). Catalysed by nucleoside-diphosphate kinase: ndk (TUM17387_15090).
Step 3: New starting compound: GDP <=> dGDP. dGDP + Thioredoxin disulfide + H2O <=> GDP + Thioredoxin (R02019, EC 1.17.4.1). Catalysed by ribonucleoside-diphosphate reductase alpha chain: nrdA; ribonucleoside-diphosphate reductase beta chain: nrdB.
Step 4: dGDP <=> dGTP. ATP + dGDP <=> ADP + dGTP (R01857, EC 2.7.4.6). Catalysed by nucleoside-diphosphate kinase: ndk.
Step 5: New starting compound: CDP <=> dCDP. dCDP + Thioredoxin disulfide + H2O <=> Thioredoxin + CDP (R02024, EC 1.17.4.1). Catalysed by ribonucleoside-diphosphate reductase alpha chain: nrdA; ribonucleoside-diphosphate reductase beta chain: nrdB.
Step 6: dCDP <=> dCTP. ATP + dCDP <=> ADP + dCTP (R02326, EC 2.7.4.6). Catalysed by nucleoside-diphosphate kinase: ndk.
